One subsystem of AGORA2 Streptococcus mutans 1SM1, a genome-scale metabolic model of Streptococcus mutans 1SM1, version 2.01: 27 reactions and 21 genes.

1. acyl-CoA dehydrogenase (Isobutiryl-CoA), EC 1.3.8.1
   2 isobutyryl-CoA(4-) + O2 -> 2 2-Methylprop-2-enoyl-CoA + 2 Water  (cytosol)
   Genes: SMU21_RS06035

2. dihydroxy-acid dehydratase (2,3-dihydroxy-3-methylbutanoate), EC 4.2.1.9
   (R)-2,3-Dihydroxy-3-methylbutanoate -> 3-methyl-2-oxobutanoate + Water  (cytosol)
   Genes: 857151.3.451.peg

3. 3-methyl-2-oxobutanoate synthase, EC 2.3.3.13, 4.1.3.12
   3-Carboxy-3-hydroxy-4-methylpentanoate + Coenzyme A + proton <-> 3-methyl-2-oxobutanoate + Acetyl-CoA + Water  (cytosol)
   Genes: 857151.3.183.peg

4. Valine Transaminase, EC 2.6.1.42, 2.6.1.6
   2-Oxoglutarate + L-valine <-> 3-methyl-2-oxobutanoate + L-glutamate  (cytosol)
   Genes: 857151.3.993_18.peg

5. Isoleucine Transaminase, EC 2.6.1.42
   2-Oxoglutarate + L-isoleucine <-> 3-methyl-2-oxopentanoate + L-glutamate  (cytosol)
   Genes: 857151.3.993_18.peg

6. 2-oxoisovalerate dehydrogenase (acylating; 3-methyl-2-oxopentanoate), EC 1.2.1.25
   3-methyl-2-oxopentanoate + Coenzyme A + Nicotinamide adenine dinucleotide -> 2-methylbutanoyl-CoA(4-) + Carbon dioxide + Nicotinamide adenine dinucleotide - reduced  (cytosol)

7. (S)-2-methylbutanoyl-CoA:oxygen 2,3-oxidoreductase, EC 1.3.8.1
   2 2-methylbutanoyl-CoA(4-) + O2 -> 2 2-methylcrotonoyl-CoA(4-) + 2 Water  (cytosol)
   Genes: SMU21_RS06035

8. Leucine Transaminase, EC 2.6.1.42, 2.6.1.6, 2.6.1.67
   2-Oxoglutarate + L-leucine <-> 4-methyl-2-oxopentanoate + L-glutamate  (cytosol)
   Genes: 857151.3.993_18.peg

9. 2-oxoisovalerate dehydrogenase (acylating; 4-methyl-2-oxopentaoate), EC 1.2.1.25
   4-methyl-2-oxopentanoate + Coenzyme A + Nicotinamide adenine dinucleotide <-> Carbon dioxide + Isovaleryl-CoA + Nicotinamide adenine dinucleotide - reduced  (cytosol)

10. (2R,3S)-3-methylmalate:NAD+ oxidoreductase
   D-erythro-3-Methylmalate + Nicotinamide adenine dinucleotide -> 2-Oxobutanoate + Carbon dioxide + Nicotinamide adenine dinucleotide - reduced  (cytosol)
   Genes: 857151.3.184.peg

11. (S)-2-Aceto-2-hydroxybutanoate pyruvate-lyase (carboxylating), EC 2.2.1.6
   2-Oxobutanoate + Hydroxy ethyl Thiamin diphosphate <-> (S)-2-Aceto-2-hydroxybutanoate + Thiamine diphosphate  (cytosol)
   Genes: 857151.3.513_7.peg or 857151.3.514_6.peg

12. (S)-2-Aceto-2-hydroxybutanoate isomerase, EC 1.1.1.86, 5.4.99.3
   (S)-2-Aceto-2-hydroxybutanoate <-> (R)-3-Hydroxy-3-methyl-2-oxopentanoate  (cytosol)
   Genes: (ilvC [WP_002262760.1] or SMU21_RS06980) or (SMU21_RS06980 or ilvC [WP_002262760.1])

13. (R)-2,3-Dihydroxy-3-methylpentanoate:NADP+ oxidoreductase, EC 1.1.1.86
   (R)-2,3-Dihydroxy-3-methylpentanoate + Nicotinamide adenine dinucleotide phosphate <-> (R)-3-Hydroxy-3-methyl-2-oxopentanoate + proton + Nicotinamide adenine dinucleotide phosphate - reduced  (cytosol)
   Genes: (SMU21_RS06980 or ilvC [WP_002262760.1]) or (ilvC [WP_002262760.1] or SMU21_RS06980)

14. ketol-acid reductoisomerase (2-Acetolactate), EC 1.1.1.86
   (S)-2-Aceto-2-hydroxybutanoate + proton + Nicotinamide adenine dinucleotide phosphate - reduced <-> (R)-2,3-Dihydroxy-3-methylpentanoate + Nicotinamide adenine dinucleotide phosphate  (cytosol)
   Genes: 857151.3.512.peg

15. Dihydroxy-acid dehydratase (2,3-dihydroxy-3-methylpentanoate), EC 4.2.1.9
   (R)-2,3-Dihydroxy-3-methylpentanoate -> 3-methyl-2-oxopentanoate + Water  (cytosol)
   Genes: 857151.3.451.peg

16. pyruvatethiamin diphosphate acetaldehydetransferase, EC 2.2.1.6
   proton + Pyruvate + Thiamine diphosphate -> Carbon dioxide + Hydroxy ethyl Thiamin diphosphate  (cytosol)
   Genes: ((ilvN [WP_002262761.1] or SMU21_RS06975) and SMU21_RS06970) or SMU21_RS02995 or (SMU21_RS03120 and SMU21_RS03125) or (I6L88_RS07820 [WP_002262762.1] or WP_002272000.1)

17. 2-Acetolactate pyruvate-lyase (carboxylating), EC 2.2.1.6
   (S)-2-Acetolactate + Thiamine diphosphate <-> Hydroxy ethyl Thiamin diphosphate + Pyruvate  (cytosol)
   Genes: 857151.3.513_7.peg or 857151.3.514_6.peg

18. acetolactate synthase, EC 2.2.1.6
   proton + 2 Pyruvate -> (S)-2-Acetolactate + Carbon dioxide  (cytosol)
   Genes: I6L88_RS07820 [WP_002262762.1] or WP_002272000.1

19. (S)-2-Acetolactate isomerase, EC 5.4.99.3, 1.1.1.86
   (S)-2-Acetolactate <-> 2-Oxo-3-hydroxyisovalerate  (cytosol)
   Genes: 857151.3.512.peg

20. ketol-acid reductoisomerase (2,3-dihydroxy-3-methylbutanoate), EC 1.1.1.86
   (R)-2,3-Dihydroxy-3-methylbutanoate + Nicotinamide adenine dinucleotide phosphate <-> 2-Oxo-3-hydroxyisovalerate + proton + Nicotinamide adenine dinucleotide phosphate - reduced  (cytosol)
   Genes: 857151.3.512.peg

21. ketol-acid reductoisomerase (2,3-dihydroxy-3-methylbutanoate), EC 1.1.1.86
   (R)-2,3-Dihydroxy-3-methylbutanoate + Nicotinamide adenine dinucleotide phosphate <-> (S)-2-Acetolactate + proton + Nicotinamide adenine dinucleotide phosphate - reduced  (cytosol)
   Genes: 857151.3.512.peg

22. Lipoamide synthase, EC 1.2.4.1
   S-Acetyldihydrolipoamide + Thiamine diphosphate -> Hydroxy ethyl Thiamin diphosphate + lipoamide  (cytosol)
   Genes: SMU21_RS03125 and SMU21_RS03120

23. 3-isopropylmalate dehydrogenase (EC 1.1.1.85)
   3-Carboxy-2-hydroxy-4-methylpentanoate + Nicotinamide adenine dinucleotide <-> 3-Carboxy-4-methyl-2-oxopentanoate + proton + Nicotinamide adenine dinucleotide - reduced  (cytosol)
   Genes: 857151.3.184.peg

24. 2-Oxo-4-methyl-3-carboxypentanoate decarboxylation, EC 1.1.1.85
   3-Carboxy-4-methyl-2-oxopentanoate + proton -> 4-methyl-2-oxopentanoate + Carbon dioxide  (cytosol)

25. 3-isopropylmalate dehydratase, EC 4.2.1.33
   3-Carboxy-2-hydroxy-4-methylpentanoate <-> 2-Isopropylmaleate + Water  (cytosol)
   Genes: 857151.3.185_15.peg or 857151.3.186_16.peg

26. 2-isopropylmalate hydratase, EC 4.2.1.33
   2-Isopropylmaleate + Water <-> 3-Carboxy-3-hydroxy-4-methylpentanoate  (cytosol)
   Genes: 857151.3.185_15.peg or 857151.3.186_16.peg

27. (2R,3S)-2-methylmalyl-CoA hydro-lyase (2-methylfumaryl-CoA-forming)
   L-erythro-3-Methylmalyl-CoA <-> Water + proton + Mesaconyl-CoA  (cytosol)
   Genes: WP_002266578.1

Genes: SMU21_RS06980, ilvC, 857151.3.183.peg, 857151.3.513_7.peg, 857151.3.514_6.peg, I6L88_RS07820, WP_002272000.1, ilvN, SMU21_RS06975, SMU21_RS06970, SMU21_RS02995, SMU21_RS03120, SMU21_RS03125, SMU21_RS06035, 857151.3.512.peg, 857151.3.451.peg, 857151.3.993_18.peg, 857151.3.184.peg, 857151.3.185_15.peg, 857151.3.186_16.peg, WP_002266578.1

Subsystem: Valine, leucine, and isoleucine metabolism